A KEGG organism pathway
Organism: Bacteroides salyersiae (Prokaryotes > Bacteria > Bacteroidota > Bacteroides)
Genes are placed on KEGG's reference pathway by orthology. The organism may not use every step.
Only part of this genome's gene assignments is listed here. (part 4 of 6)

## Reaction sequence 59 (genes listed for only part of it)
2. Malonyl-CoA <=> Malonyl-[acyl-carrier protein]. Malonyl-CoA + Acyl-carrier protein <=> CoA + Malonyl-[acyl-carrier protein] (R01626, EC 2.3.1.39). Catalysed by [acyl-carrier-protein] S-malonyltransferase: fabD (K6V25_15010).
3. From the substrate of step 1: Acetyl-CoA <=> Acetyl-[acyl-carrier protein]. Reaction R01624.
4. Acetyl-[acyl-carrier protein] + Malonyl-[acyl-carrier protein] <=> Acetoacetyl-[acp]. Reaction R04355 (fabF), as in step 1 of reaction sequence 1.
Alternative to steps 3-4: Acetyl-CoA + Malonyl-[acyl-carrier protein] <=> Acetoacetyl-[acp]. Acetyl-CoA + Malonyl-[acyl-carrier protein] <=> Acetoacetyl-[acp] + CoA + CO2 (R10707, EC 2.3.1.180). Catalysed by 3-oxoacyl-[acyl-carrier-protein] synthase III: K6V25_01430, K6V25_13340.

## Reaction sequence 60 (genes listed for only part of it)
1. AMP <=> IMP. Reaction R00181.
2. IMP <=> Inosine. IMP + H2O <=> Inosine + Orthophosphate (R01126, EC 3.1.3.5). Catalysed by 5'-nucleotidase: K6V25_06870; 5'/3'-nucleotidase: surE (K6V25_07905).
3. From the substrate of step 1: AMP <=> Adenosine. AMP + H2O <=> Adenosine + Orthophosphate (R00183, EC 3.1.3.5). Catalysed by 5'-nucleotidase: K6V25_06870; 5'/3'-nucleotidase: surE.
4. Adenosine <=> Inosine. Adenosine + H2O <=> Inosine + Ammonia (R01560, EC 3.5.4.4). Catalysed by purine-nucleoside/S-methyl-5'-thioadenosine phosphorylase / adenosine deaminase: pgeF (K6V25_09810).
5. Inosine <=> Hypoxanthine. Inosine + Orthophosphate <=> Hypoxanthine + alpha-D-Ribose 1-phosphate (R01863, EC 2.4.2.1). Catalysed by purine-nucleoside phosphorylase: K6V25_00655; purine-nucleoside/S-methyl-5'-thioadenosine phosphorylase / adenosine deaminase: pgeF.
6. Hypoxanthine <=> Xanthine. Reaction R01768 or R01769.
7. Xanthine <=> Urate. Reaction R02103 or R02107.

## Reaction sequence 61 (genes listed for only part of it)
1. D-Fructose 6-phosphate <=> D-Glucosamine 6-phosphate. L-Glutamine + D-Fructose 6-phosphate <=> L-Glutamate + D-Glucosamine 6-phosphate (R00768, EC 2.6.1.16). Catalysed by glutamine---fructose-6-phosphate transaminase (isomerizing): glmS (K6V25_12820).
2. D-Glucosamine 6-phosphate <=> alpha-D-Glucosamine 1-phosphate. Reaction R02060.
3. alpha-D-Glucosamine 1-phosphate <=> N-Acetyl-alpha-D-glucosamine 1-phosphate. Reaction R05332.
4. N-Acetyl-alpha-D-glucosamine 1-phosphate <=> UDP-N-acetyl-alpha-D-glucosamine. Reaction R00416.
5. UDP-N-acetyl-alpha-D-glucosamine <=> UDP-N-acetyl-3-(1-carboxyvinyl)-D-glucosamine. Phosphoenolpyruvate + UDP-N-acetyl-alpha-D-glucosamine <=> UDP-N-acetyl-3-(1-carboxyvinyl)-D-glucosamine + Orthophosphate (R00660, EC 2.5.1.7). Catalysed by UDP-N-acetylglucosamine 1-carboxyvinyltransferase: murA (K6V25_20465).
6. UDP-N-acetyl-3-(1-carboxyvinyl)-D-glucosamine <=> UDP-N-acetylmuramate. UDP-N-acetylmuramate + NAD+ <=> UDP-N-acetyl-3-(1-carboxyvinyl)-D-glucosamine + NADH + H+ (R03191, EC 1.3.1.98). Catalysed by UDP-N-acetylmuramate dehydrogenase: murB (K6V25_17595). Alternatively: UDP-N-acetylmuramate + NADP+ <=> UDP-N-acetyl-3-(1-carboxyvinyl)-D-glucosamine + NADPH + H+ (R03192, EC 1.3.1.98). Catalysed by UDP-N-acetylmuramate dehydrogenase: murB.

## Reaction sequence 62
1. Chorismate <=> Prephenate (R01715, EC 5.4.99.5). Catalysed by chorismate mutase: K6V25_00515.
2. Prephenate <=> Phenylpyruvate. Prephenate <=> Phenylpyruvate + H2O + CO2 (R01373, EC 4.2.1.51). Catalysed by prephenate dehydratase: K6V25_00505.
3. Phenylpyruvate <=> L-Phenylalanine. L-Phenylalanine + 2-Oxoglutarate <=> Phenylpyruvate + L-Glutamate (R00694, EC 2.6.1.1, 2.6.1.9). Catalysed by aspartate aminotransferase: K6V25_07115, K6V25_18290; histidinol-phosphate aminotransferase: hisC.

## Reaction sequence 63
1. Dimethylallyl diphosphate + Isopentenyl diphosphate <=> Geranyl diphosphate. Dimethylallyl diphosphate + Isopentenyl diphosphate <=> Diphosphate + Geranyl diphosphate (R01658, EC 2.5.1.1). Catalysed by geranylgeranyl diphosphate synthase, type II: K6V25_20675.
2. Geranyl diphosphate + Isopentenyl diphosphate <=> trans,trans-Farnesyl diphosphate. Geranyl diphosphate + Isopentenyl diphosphate <=> Diphosphate + trans,trans-Farnesyl diphosphate (R02003, EC 2.5.1.10). Catalysed by geranylgeranyl diphosphate synthase, type II: K6V25_20675.
3. trans,trans-Farnesyl diphosphate + Isopentenyl diphosphate <=> Geranylgeranyl diphosphate. trans,trans-Farnesyl diphosphate + Isopentenyl diphosphate <=> Diphosphate + Geranylgeranyl diphosphate (R02061, EC 2.5.1.29). Catalysed by geranylgeranyl diphosphate synthase, type II: K6V25_20675.

## Reaction sequence 64 (genes listed for only part of it)
1. L-Methionine <=> S-Adenosyl-L-methionine. Orthophosphate + Diphosphate + S-Adenosyl-L-methionine <=> ATP + L-Methionine + H2O (R00177, EC 2.5.1.6). Catalysed by S-adenosylmethionine synthetase: metK (K6V25_04370).
2. S-Adenosyl-L-methionine <=> S-Adenosyl-L-homocysteine. S-Adenosyl-L-methionine + DNA cytosine <=> S-Adenosyl-L-homocysteine + 5-Methylcytosine in DNA (R04858, EC 2.1.1.37). Catalysed by DNA (cytosine-5)-methyltransferase 1: dcm (K6V25_16080).
3. S-Adenosyl-L-homocysteine <=> L-Homocysteine. S-Adenosyl-L-homocysteine + H2O <=> Adenosine + L-Homocysteine (R00192, EC 3.13.2.1). Catalysed by adenosylhomocysteinase: ahcY (K6V25_03095).
4. L-Serine + L-Homocysteine <=> L-Cystathionine. Reaction R01290.

## Reaction sequence 65
1. Propanoyl-CoA <=> (S)-Methylmalonyl-CoA. ATP + Propanoyl-CoA + HCO3- <=> ADP + Orthophosphate + (S)-Methylmalonyl-CoA (R01859, EC 6.4.1.3). Catalysed by propionyl-CoA carboxylase beta subunit: K6V25_20240.
2. (S)-Methylmalonyl-CoA <=> (R)-Methylmalonyl-CoA. (R)-Methylmalonyl-CoA <=> (S)-Methylmalonyl-CoA (R02765, EC 5.1.99.1). Catalysed by methylmalonyl-CoA/ethylmalonyl-CoA epimerase: mce (K6V25_19430).
3. (R)-Methylmalonyl-CoA <=> Succinyl-CoA (R00833, EC 5.4.99.2). Catalysed by methylmalonyl-CoA mutase: scpA (K6V25_20840), mutA (K6V25_20845).

## Reaction sequence 66 (genes listed for only part of it)
1. D-Galactose <=> alpha-D-Galactose (R10619, EC 5.1.3.3). Catalysed by aldose 1-epimerase: K6V25_02610, K6V25_05800, K6V25_11890, K6V25_11905, K6V25_14690.
2. alpha-D-Galactose <=> alpha-D-Galactose 1-phosphate. ATP + alpha-D-Galactose <=> ADP + alpha-D-Galactose 1-phosphate (R01092, EC 2.7.1.6). Catalysed by galactokinase: galK (K6V25_11895).
3. alpha-D-Galactose 1-phosphate + UDP-glucose <=> UDP-alpha-D-galactose + D-Glucose 1-phosphate. Reaction R00955.
4. UDP-alpha-D-galactose <=> UDP-glucose. UDP-glucose <=> UDP-alpha-D-galactose (R00291, EC 5.1.3.2). Catalysed by UDP-glucose 4-epimerase: galE (K6V25_16485).

## Reaction sequence 67 (genes listed for only part of it)
1. GMP <=> Guanosine. GMP + H2O <=> Guanosine + Orthophosphate (R01227, EC 3.1.3.5). Catalysed by 5'-nucleotidase: K6V25_06870; 5'/3'-nucleotidase: surE.
2. Guanosine <=> Guanine. Guanosine + Orthophosphate <=> Guanine + alpha-D-Ribose 1-phosphate (R02147, EC 2.4.2.1). Catalysed by purine-nucleoside phosphorylase: K6V25_00655; purine-nucleoside/S-methyl-5'-thioadenosine phosphorylase / adenosine deaminase: pgeF.
3. Guanine <=> Xanthine. Guanine + H2O <=> Xanthine + Ammonia (R01676, EC 3.5.4.3). Catalysed by guanine deaminase: K6V25_11770.
4. Xanthine <=> Urate. Reaction R02103 or R02107.

## Reaction sequence 68 (genes listed for only part of it)
1. 5-(2-Hydroxyethyl)-4-methylthiazole <=> 4-Methyl-5-(2-phosphooxyethyl)thiazole. Reaction R04448.
2. New starting compound: 4-Amino-5-hydroxymethyl-2-methylpyrimidine <=> 4-Amino-2-methyl-5-(phosphooxymethyl)pyrimidine. ATP + 4-Amino-5-hydroxymethyl-2-methylpyrimidine <=> ADP + 4-Amino-2-methyl-5-(phosphooxymethyl)pyrimidine (R03471, EC 2.7.1.49). Catalysed by hydroxymethylpyrimidine/phosphomethylpyrimidine kinase: thiD.
3. 4-Amino-2-methyl-5-(phosphooxymethyl)pyrimidine <=> 4-Amino-5-hydroxymethyl-2-methylpyrimidine diphosphate. Reaction R04509 (thiD), as in step 7 of reaction sequence 52.
4. 4-Amino-5-hydroxymethyl-2-methylpyrimidine diphosphate + 4-Methyl-5-(2-phosphooxyethyl)thiazole <=> Thiamin monophosphate. 4-Amino-5-hydroxymethyl-2-methylpyrimidine diphosphate + 4-Methyl-5-(2-phosphooxyethyl)thiazole <=> Diphosphate + Thiamin monophosphate (R03223, EC 2.5.1.3). Catalysed by thiamine-phosphate pyrophosphorylase: K6V25_16280, K6V25_16310.

## Reaction sequence 69 (genes listed for only part of it)
1. UDP-N-acetyl-alpha-D-glucosamine <=> UDP-2-acetamido-2,6-dideoxy-beta-L-arabino-hexos-4-ulose. UDP-N-acetyl-alpha-D-glucosamine <=> UDP-2-acetamido-2,6-dideoxy-beta-L-arabino-hexos-4-ulose + H2O (R09697, EC 4.2.1.115). Catalysed by UDP-N-acetylglucosamine 4,6-dehydratase: pseB (K6V25_09545).
2. UDP-2-acetamido-2,6-dideoxy-beta-L-arabino-hexos-4-ulose <=> UDP-4-amino-4,6-dideoxy-N-acetyl-beta-L-altrosamine. Reaction R09825.
3. UDP-4-amino-4,6-dideoxy-N-acetyl-beta-L-altrosamine <=> UDP-2,4-bis(acetamido)-2,4,6-trideoxy-beta-L-altropyranose. Reaction R09842.
4. UDP-2,4-bis(acetamido)-2,4,6-trideoxy-beta-L-altropyranose <=> 2,4-Bis(acetamido)-2,4,6-trideoxy-beta-L-altropyranose. Reaction R09834.
5. 2,4-Bis(acetamido)-2,4,6-trideoxy-beta-L-altropyranose <=> Pseudaminic acid. 2,4-Bis(acetamido)-2,4,6-trideoxy-beta-L-altropyranose + Phosphoenolpyruvate + H2O <=> Pseudaminic acid + Orthophosphate (R09841, EC 2.5.1.97). Catalysed by pseudaminic acid synthase: pseI (K6V25_09565).
6. Pseudaminic acid <=> CMP-pseudaminic acid. Pseudaminic acid + CTP <=> CMP-pseudaminic acid + Diphosphate (R09843, EC 2.7.7.81). Catalysed by pseudaminic acid cytidylyltransferase: pseF (K6V25_09555).

## Further reactions
3-Oxopropanoate <=> 3-Hydroxypropanoate. 3-Hydroxypropanoate + NADP+ <=> 3-Oxopropanoate + NADPH + H+ (R09289, EC 1.1.1.-). Catalysed by 3-hydroxy acid dehydrogenase / malonic semialdehyde reductase: K6V25_11955.
Pyruvate <=> Oxaloacetate. ATP + Pyruvate + HCO3- <=> ADP + Orthophosphate + Oxaloacetate (R00344, EC 6.4.1.1). Catalysed by pyruvate carboxylase subunit B: K6V25_14320, K6V25_19570.
(2S)-Ethylmalonyl-CoA <=> (2R)-Ethylmalonyl-CoA (R09979, EC 5.1.99.1). Catalysed by methylmalonyl-CoA/ethylmalonyl-CoA epimerase: mce.
2-Oxoglutarate <=> L-Glutamate. L-Glutamate + NADP+ + H2O <=> 2-Oxoglutarate + Ammonia + NADPH + H+ (R00248, EC 1.4.1.13, 1.4.1.4). Catalysed by glutamate dehydrogenase (NADP+): K6V25_20315, gdhA (K6V25_20335); glutamate synthase (NADPH) large chain: gltB (K6V25_12815); glutamate synthase (NADPH) small chain: K6V25_09200, K6V25_12810.
D-Erythrose 4-phosphate + Glycerone phosphate <=> Sedoheptulose 1,7-bisphosphate. Sedoheptulose 1,7-bisphosphate <=> Glycerone phosphate + D-Erythrose 4-phosphate (R01829, EC 4.1.2.13). Catalysed by fructose-bisphosphate aldolase, class II: K6V25_19470; fructose-bisphosphate aldolase, class I: K6V25_19110.
5'-Methylthioadenosine <=> 5-Methylthio-D-ribose. 5'-Methylthioadenosine + H2O <=> Adenine + 5-Methylthio-D-ribose (R01401, EC 3.2.2.9). Catalysed by adenosylhomocysteine nucleosidase: K6V25_09955.
5'-Methylthioadenosine <=> S-Methyl-5-thio-D-ribose 1-phosphate. 5'-Methylthioadenosine + Orthophosphate <=> Adenine + S-Methyl-5-thio-D-ribose 1-phosphate (R01402, EC 2.4.2.28). Catalysed by purine-nucleoside/S-methyl-5'-thioadenosine phosphorylase / adenosine deaminase: pgeF.
CTP + D-Ribitol 5-phosphate <=> CDP-ribitol. CTP + D-Ribitol 5-phosphate <=> Diphosphate + CDP-ribitol (R02921, EC 2.7.7.40). Catalysed by ribitol-5-phosphate 2-dehydrogenase (NADP+) / D-ribitol-5-phosphate cytidylyltransferase: K6V25_15340.
Hydroxypyruvate <=> D-Glycerate. D-Glycerate + NAD+ <=> Hydroxypyruvate + NADH + H+ (R01388, EC 1.1.1.29). Catalysed by glycerate dehydrogenase: K6V25_14255.
D-Glycerate <=> 2-Phospho-D-glycerate. D-Glycerate + ATP <=> 2-Phospho-D-glycerate + ADP (R08572, EC 2.7.1.165). Catalysed by glycerate 2-kinase: K6V25_11265.
L-Glutamate <=> L-Glutamyl-tRNA(Glu). tRNA(Glu) + L-Glutamate + ATP <=> L-Glutamyl-tRNA(Glu) + Diphosphate + AMP (R05578, EC 6.1.1.17). Catalysed by glutamyl-tRNA synthetase: gltX (K6V25_02145).
Hydroxymethylbilane <=> Uroporphyrinogen III. Hydroxymethylbilane <=> Uroporphyrinogen III + H2O (R03165, EC 4.2.1.75). Catalysed by uroporphyrinogen-III synthase: K6V25_04395.
Uroporphyrinogen III <=> Coproporphyrinogen III. Uroporphyrinogen III <=> Coproporphyrinogen III + 4 CO2 (R03197, EC 4.1.1.37). Catalysed by uroporphyrinogen decarboxylase: K6V25_08395.
2-Phosphoglycolate <=> Glycolate. 2-Phosphoglycolate + H2O <=> Glycolate + Orthophosphate (R01334, EC 3.1.3.18). Catalysed by phosphoglycolate phosphatase: K6V25_07285, K6V25_08610, K6V25_09220, K6V25_16990.
Uridine <=> alpha-D-Ribose 1-phosphate. Uridine + Orthophosphate <=> Uracil + alpha-D-Ribose 1-phosphate (R01876, EC 2.4.2.3). Catalysed by uridine phosphorylase: K6V25_10610.
2-Methoxy-6-all-trans-polyprenyl-1,4-benzoquinol <=> 5-Methoxy-2-methyl-3-(all-trans-polyprenyl)benzene-1,4-diol. S-Adenosyl-L-methionine + 2-Methoxy-6-all-trans-polyprenyl-1,4-benzoquinol <=> S-Adenosyl-L-homocysteine + 5-Methoxy-2-methyl-3-(all-trans-polyprenyl)benzene-1,4-diol (R09737, EC 2.1.1.201). Catalysed by demethylmenaquinone methyltransferase / 2-methoxy-6-polyprenyl-1,4-benzoquinol methylase: ubiE.
D-Xylulose <=> D-Xylulose 5-phosphate. ATP + D-Xylulose <=> ADP + D-Xylulose 5-phosphate (R01639, EC 2.7.1.17). Catalysed by xylulokinase: K6V25_15120.
N-Succinyl-2-L-amino-6-oxoheptanedioate <=> N-Succinyl-LL-2,6-diaminoheptanedioate. N-Succinyl-LL-2,6-diaminoheptanedioate + 2-Oxoglutarate <=> N-Succinyl-2-L-amino-6-oxoheptanedioate + L-Glutamate (R04475, EC 2.6.1.17). Catalysed by acetylornithine/N-succinyldiaminopimelate aminotransferase: K6V25_06475.
Cob(II)yrinate a,c diamide <=> Adenosyl cobyrinate a,c diamide. 2 ATP + 2 Cob(II)yrinate a,c diamide + [Reduced NADPH---hemoprotein reductase] <=> 2 Triphosphate + 2 Adenosyl cobyrinate a,c diamide + [Oxidized NADPH---hemoprotein reductase] (R12184, EC 2.5.1.17). Catalysed by cob(I)alamin adenosyltransferase: K6V25_02230.
(GlcA)2 (GlcNAc)2 (S)2 <=> (GlcA)2 (GlcNAc)1 (S)2. G13038 + H2O <=> G13039 + N-Acetyl-D-glucosamine (R07816, EC 3.2.1.50). Catalysed by alpha-N-acetylglucosaminidase: K6V25_04060, K6V25_11250, K6V25_19965.
Phenylacetic acid <=> Phenylacetyl-CoA. ATP + Phenylacetic acid + CoA <=> AMP + Diphosphate + Phenylacetyl-CoA (R02539, EC 6.2.1.30). Catalysed by phenylacetate-CoA ligase: K6V25_16645.
L-Leucine <=> 4-Methyl-2-oxopentanoate. L-Leucine + 2-Oxoglutarate <=> 4-Methyl-2-oxopentanoate + L-Glutamate (R01090, EC 2.6.1.42). Catalysed by branched-chain amino acid aminotransferase: K6V25_00890.
Oxaloacetate <=> L-Aspartate. L-Aspartate + 2-Oxoglutarate <=> Oxaloacetate + L-Glutamate (R00355, EC 2.6.1.1). Catalysed by aspartate aminotransferase: K6V25_07115, K6V25_18290.
Anthraniloyl-CoA <=> 2-Methylquinolin-4-ol. Anthraniloyl-CoA + 2 Malonyl-CoA <=> 2-Methylquinolin-4-ol + 3 CO2 + 3 CoA (R12049, EC 2.3.1.-). Catalysed by acyl carrier protein: K6V25_04955.
Indoleglycerol phosphate <=> Indole. Indoleglycerol phosphate <=> Indole + D-Glyceraldehyde 3-phosphate (R02340, EC 4.2.1.20). Catalysed by tryptophan synthase alpha chain: trpA; tryptophan synthase beta chain: trpB; tryptophan synthase beta chain: K6V25_10915.
L-2-Amino-6-oxoheptanedioate <=> meso-2,6-Diaminoheptanedioate. meso-2,6-Diaminoheptanedioate + NADP+ + H2O <=> L-2-Amino-6-oxoheptanedioate + Ammonia + NADPH + H+ (R02755, EC 1.4.1.16). Catalysed by diaminopimelate dehydrogenase: K6V25_20390.
Acetate <=> Acetyl-CoA. ATP + Acetate + CoA <=> AMP + Diphosphate + Acetyl-CoA (R00235, EC 6.2.1.1). Catalysed by acetyl-CoA synthetase: K6V25_06460.
5,10-Methylenetetrahydrofolate <=> 5-Methyltetrahydrofolate. 5-Methyltetrahydrofolate + NAD+ <=> 5,10-Methylenetetrahydrofolate + NADH + H+ (R07168, EC 1.5.1.54). Catalysed by methylenetetrahydrofolate reductase (NADH): metF (K6V25_01480).
Thiamin monophosphate <=> Thiamine. Thiamin monophosphate + H2O <=> Thiamine + Orthophosphate (R02135, EC 3.1.3.1, 3.1.3.100). Catalysed by alkaline phosphatase: K6V25_06250; ribosome biogenesis GTPase / thiamine phosphate phosphatase: rsgA (K6V25_07600).
Thiamine <=> Thiamin diphosphate. ATP + Thiamine <=> AMP + Thiamin diphosphate (R00619, EC 2.7.6.2). Catalysed by thiamine pyrophosphokinase: K6V25_07195.
17alpha-Hydroxyprogesterone <=> 5alpha-Pregnan-17alpha-ol-3,20-dione. 5alpha-Pregnan-17alpha-ol-3,20-dione + NADP+ <=> 17alpha-Hydroxyprogesterone + NADPH + H+ (R13215, EC 1.3.1.22). Catalysed by 3-oxo-5-alpha-steroid 4-dehydrogenase 1: K6V25_20715.
ADP-glucose <=> Amylose. ADP-glucose + Amylose <=> ADP + Amylose (R02421, EC 2.4.1.21). Catalysed by starch synthase: K6V25_09185.
Amylose <=> Starch (R02110, EC 2.4.1.18). Catalysed by 1,4-alpha-glucan branching enzyme: K6V25_14900.
(Gal)1 (GlcNAc)2 (S)1 <=> (Gal)1 (GlcNAc)1 (S)1. G13074 + H2O <=> G01391 + N-Acetyl-D-glucosamine (R07809, EC 3.2.1.52). Catalysed by hexosaminidase: K6V25_01775, K6V25_04120, K6V25_07510, K6V25_09360, K6V25_11115, K6V25_11140, K6V25_19035, K6V25_19955.
(Gal)1 (GlcNAc)2 (S)2 <=> (Gal)1 (GlcNAc)1 (S)1. G13073 + H2O <=> G01391 + N-Acetyl-D-glucosamine 6-sulfate (R07810, EC 3.2.1.52). Catalysed by hexosaminidase: K6V25_01775, K6V25_04120, K6V25_07510, K6V25_09360, K6V25_11115, K6V25_11140, K6V25_19035, K6V25_19955.
S-Adenosyl-L-homocysteine <=> S-Ribosyl-L-homocysteine. S-Adenosyl-L-homocysteine + H2O <=> S-Ribosyl-L-homocysteine + Adenine (R00194, EC 3.2.2.9). Catalysed by adenosylhomocysteine nucleosidase: K6V25_09955.
7,8-Dihydroneopterin 3'-triphosphate <=> 6-Pyruvoyltetrahydropterin. 7,8-Dihydroneopterin 3'-triphosphate <=> 6-Pyruvoyltetrahydropterin + Triphosphate (R04286, EC 4.2.3.12). Catalysed by 6-pyruvoyltetrahydropterin/6-carboxytetrahydropterin synthase: K6V25_09965.
Ammonia <=> L-Glutamine. ATP + L-Glutamate + Ammonia <=> ADP + Orthophosphate + L-Glutamine (R00253, EC 6.3.1.2). Catalysed by glutamine synthetase: K6V25_09370, K6V25_12765, K6V25_14985.
(2R)-3-Sulfolactate <=> 3-Sulfopyruvate. (2R)-3-Sulfolactate + NAD+ <=> 3-Sulfopyruvate + NADH + H+ (R07136, EC 1.1.1.37). Catalysed by malate dehydrogenase: mdh, K6V25_06745.
N-Acetylornithine <=> L-Ornithine. N-Acetylornithine + H2O <=> Acetate + L-Ornithine (R00669, EC 3.5.1.16). Catalysed by acetylornithine deacetylase: K6V25_05805.
L-Arginine <=> L-Ornithine + Urea. L-Arginine + H2O <=> L-Ornithine + Urea (R00551, EC 3.5.3.1). Catalysed by arginase: K6V25_15030.
L-Tyrosine <=> 3-(4-Hydroxyphenyl)pyruvate. L-Tyrosine + 2-Oxoglutarate <=> 3-(4-Hydroxyphenyl)pyruvate + L-Glutamate (R00734, EC 2.6.1.1, 2.6.1.9). Catalysed by aspartate aminotransferase: K6V25_07115, K6V25_18290; histidinol-phosphate aminotransferase: hisC.
O-Phospho-L-homoserine <=> L-Threonine. O-Phospho-L-homoserine + H2O <=> L-Threonine + Orthophosphate (R01466, EC 4.2.3.1). Catalysed by threonine synthase: thrC (K6V25_07190).
L-Ribulose 5-phosphate <=> D-Xylulose 5-phosphate (R05850, EC 5.1.3.4). Catalysed by L-ribulose-5-phosphate 4-epimerase: K6V25_11875.
(GalNAc)2 (GlcA)1 (S)1 <=> DWA-2. G13043 + H2O <=> DWA-2 + N-Acetylgalactosamine (R07824, EC 3.2.1.35). Catalysed by hyaluronoglucosaminidase: K6V25_07235.
L-Serine <=> Pyruvate. L-Serine <=> Pyruvate + Ammonia (R00220, EC 4.3.1.17). Catalysed by L-serine dehydratase: K6V25_10960.
8-Amino-7-(carboxyamino)nonanoate <=> Dethiobiotin. 8-Amino-7-(carboxyamino)nonanoate + ATP <=> Dethiobiotin + ADP + Orthophosphate (R12934, EC 6.3.3.3). Catalysed by dethiobiotin synthetase: bioD.
Testosterone <=> Dihydrotestosterone. Dihydrotestosterone + NADP+ <=> Testosterone + NADPH + H+ (R02497, EC 1.3.1.22). Catalysed by 3-oxo-5-alpha-steroid 4-dehydrogenase 1: K6V25_20715.
1D-myo-Inositol 3-phosphate <=> myo-Inositol. 1D-myo-Inositol 3-phosphate + H2O <=> myo-Inositol + Orthophosphate (R01187, EC 3.1.3.25). Catalysed by myo-inositol-1(or 4)-monophosphatase: K6V25_02855.
L-Arginine <=> Agmatine. L-Arginine <=> Agmatine + CO2 (R00566, EC 4.1.1.19). Catalysed by arginine decarboxylase: speA (K6V25_05115).
Sulfate <=> Adenylyl sulfate. ATP + Sulfate <=> Diphosphate + Adenylyl sulfate (R00529, EC 2.7.7.4). Catalysed by sulfate adenylyltransferase subunit 1: cysN (K6V25_11995); sulfate adenylyltransferase subunit 2: cysD (K6V25_11990).
Adenylyl sulfate <=> 3'-Phosphoadenylyl sulfate. ATP + Adenylyl sulfate <=> ADP + 3'-Phosphoadenylyl sulfate (R00509, EC 2.7.1.25). Catalysed by adenylylsulfate kinase: cysC (K6V25_11985).
1-Acyl-sn-glycerol 3-phosphate <=> Phosphatidate. Phosphatidate + CoA <=> 1-Acyl-sn-glycerol 3-phosphate + Acyl-CoA (R02241, EC 2.3.1.51). Catalysed by 1-acyl-sn-glycerol-3-phosphate acyltransferase: K6V25_11640.
(S)-1-Pyrroline-5-carboxylate <=> L-Proline. L-Proline + NAD+ <=> (S)-1-Pyrroline-5-carboxylate + NADH + H+ (R01248, EC 1.5.1.2). Catalysed by pyrroline-5-carboxylate reductase: proC.
L-Glutamate <=> 4-Aminobutanoate. L-Glutamate <=> 4-Aminobutanoate + CO2 (R00261, EC 4.1.1.15). Catalysed by glutamate decarboxylase: K6V25_06725.
alpha-D-Glucose 6-phosphate <=> D-Glucose 1-phosphate. D-Glucose 1-phosphate <=> alpha-D-Glucose 6-phosphate (R00959, EC 5.4.2.2). Catalysed by phosphoglucomutase: K6V25_18655.
Pectin <=> Pectate. Pectin + n H2O <=> n Methanol + Pectate (R02362, EC 3.1.1.11). Catalysed by pectinesterase: K6V25_08200, K6V25_08210.
L-Arogenate <=> L-Phenylalanine. L-Arogenate <=> L-Phenylalanine + H2O + CO2 (R00691, EC 4.2.1.51). Catalysed by prephenate dehydratase: K6V25_00505.
UDP-glucuronate <=> UDP-D-xylose. UDP-glucuronate <=> UDP-D-xylose + CO2 (R01384, EC 4.1.1.35). Catalysed by UDP-glucuronate decarboxylase: K6V25_16140.
Nitrite <=> Ammonia. Ammonia + 2 H2O + 6 Ferricytochrome c <=> Nitrite + 6 Ferrocytochrome c + 6 H+ (R05712, EC 1.7.2.2). Catalysed by nitrite reductase (cytochrome c-552): nrfA (K6V25_10715).
Hexadecanoic acid <=> Palmitoyl-CoA. ATP + Hexadecanoic acid + CoA <=> AMP + Palmitoyl-CoA + Diphosphate (R01280, EC 6.2.1.3). Catalysed by long-chain-fatty-acid---CoA ligase: K6V25_00055, K6V25_05810, K6V25_13230, K6V25_14185.
Ubiquinone + NADH + H+ => Ubiquinol + NAD+. Ubiquinone + NADH + H+ + 4 H+ <=> Ubiquinol + NAD+ + 4 H+ (R11945, EC 7.1.1.2). Catalysed by NADH-quinone oxidoreductase subunit A: K6V25_08130; NADH-quinone oxidoreductase subunit B: K6V25_08125; NADH-quinone oxidoreductase subunit H: nuoH (K6V25_08115); NADH-quinone oxidoreductase subunit I: K6V25_08110; NADH-quinone oxidoreductase subunit J: K6V25_08105; NADH-quinone oxidoreductase subunit K: nuoK (K6V25_08100); NADH-quinone oxidoreductase subunit L: nuoL (K6V25_08095); NADH-quinone oxidoreductase subunit M: K6V25_08090; NADH-quinone oxidoreductase subunit N: K6V25_08085; NADH-quinone oxidoreductase subunit C/D: K6V25_08120.
D-Ribose 5-phosphate <=> 5-Phospho-alpha-D-ribose 1-diphosphate. ATP + D-Ribose 5-phosphate <=> AMP + 5-Phospho-alpha-D-ribose 1-diphosphate (R01049, EC 2.7.6.1). Catalysed by ribose-phosphate pyrophosphokinase: K6V25_14835.
2-Oxoadipate <=> Glutaryl-CoA. 2-Oxoadipate + CoA + NAD+ <=> Glutaryl-CoA + CO2 + NADH + H+ (R01933, EC 1.2.1.-). Catalysed by dihydrolipoyl dehydrogenase: lpdA.
Malonyl-[acyl-carrier protein] + Hexadecanoyl-[acp] <=> 3-Oxostearoyl-[acp]. Hexadecanoyl-[acp] + Malonyl-[acyl-carrier protein] <=> 3-Oxostearoyl-[acp] + Acyl-carrier protein + CO2 (R07762, EC 2.3.1.179). Catalysed by 3-oxoacyl-[acyl-carrier-protein] synthase II: fabF.
3-Oxostearoyl-[acp] <=> (3R)-3-Hydroxyoctadecanoyl-[acyl-carrier protein]. 3-Oxostearoyl-[acp] + NADPH + H+ <=> (3R)-3-Hydroxyoctadecanoyl-[acyl-carrier protein] + NADP+ (R07763, EC 1.1.1.100). Catalysed by 3-oxoacyl-[acyl-carrier protein] reductase: fabG, K6V25_09575, K6V25_09645.
(2E)-Octadecenoyl-[acp] <=> Octadecanoyl-[acyl-carrier protein]. (2E)-Octadecenoyl-[acp] + NADH + H+ <=> Octadecanoyl-[acyl-carrier protein] + NAD+ (R07765, EC 1.3.1.9). Catalysed by enoyl-[acyl-carrier protein] reductase I: K6V25_08635; enoyl-[acyl-carrier protein] reductase II: K6V25_18675.
Retinol <=> Retinal. Retinol + NAD+ <=> Retinal + NADH + H+ (R02124, EC 1.1.1.1). Catalysed by alcohol dehydrogenase: K6V25_10980.
Propanoyl-CoA <=> Propanoyl phosphate. Propanoyl-CoA + Orthophosphate <=> Propanoyl phosphate + CoA (R00921, EC 2.3.1.8). Catalysed by phosphate acetyltransferase: pta.
Fumarate <=> L-Aspartate. L-Aspartate <=> Fumarate + Ammonia (R00490, EC 4.3.1.1). Catalysed by aspartate ammonia-lyase: K6V25_02205.
L-Glutamate <=> L-Glutamine. L-Glutamine + H2O <=> L-Glutamate + Ammonia (R00256, EC 3.5.1.2, 6.3.5.5). Catalysed by glutaminase: glsA (K6V25_06720); carbamoyl-phosphate synthase large subunit: carB; carbamoyl-phosphate synthase small subunit: carA.
2-Oxoglutaramate <=> 2-Oxoglutarate. 2-Oxoglutaramate + H2O <=> 2-Oxoglutarate + Ammonia (R00269, EC 3.5.1.3). Catalysed by omega-amidase: K6V25_17240.
L-Glutamate <=> D-Glutamate (R00260, EC 5.1.1.3). Catalysed by glutamate racemase: murI (K6V25_06330).
2-Oxoglutarate <=> L-Glutamate. 2 L-Glutamate + NADP+ <=> L-Glutamine + 2-Oxoglutarate + NADPH + H+ (R00114, EC 1.4.1.13). Catalysed by glutamate synthase (NADPH) large chain: gltB; glutamate synthase (NADPH) small chain: K6V25_09200, K6V25_12810.
(4R)-4-Hydroxy-2-oxoglutarate <=> L-erythro-4-Hydroxyglutamate. L-erythro-4-Hydroxyglutamate + 2-Oxoglutarate <=> (4R)-4-Hydroxy-2-oxoglutarate + L-Glutamate (R05052, EC 2.6.1.1). Catalysed by aspartate aminotransferase: K6V25_07115, K6V25_18290.
Pyridoxine <=> Pyridoxine phosphate. ATP + Pyridoxine <=> ADP + Pyridoxine phosphate (R01909, EC 2.7.1.35). Catalysed by pyridoxine kinase: K6V25_09990.
Glycine <=> L-2-Amino-3-oxobutanoic acid. Acetyl-CoA + Glycine <=> CoA + L-2-Amino-3-oxobutanoic acid (R00371, EC 2.3.1.29). Catalysed by glycine C-acetyltransferase: kbl (K6V25_17610).
Glycine <=> L-Threonine. L-Threonine <=> Glycine + Acetaldehyde (R00751, EC 4.1.2.48). Catalysed by threonine aldolase: K6V25_19950.
Ammonia <=> Hydroxylamine. Ammonia + NAD+ + H2O <=> Hydroxylamine + NADH + H+ (R00143, EC 1.7.99.1). Catalysed by hydroxylamine reductase: hcp (K6V25_14200).
Acetate <=> Acetyl adenylate. ATP + Acetate <=> Diphosphate + Acetyl adenylate (R00316, EC 6.2.1.1). Catalysed by acetyl-CoA synthetase: K6V25_06460.
Acetyl adenylate <=> Acetyl-CoA. Acetyl adenylate + CoA <=> AMP + Acetyl-CoA (R00236, EC 6.2.1.1). Catalysed by acetyl-CoA synthetase: K6V25_06460.
Acetaldehyde <=> Phosphonoacetaldehyde. Phosphonoacetaldehyde + H2O <=> Acetaldehyde + Orthophosphate (R00747, EC 3.11.1.1). Catalysed by phosphonoacetaldehyde hydrolase: phnX (K6V25_20430).
alpha-D-Ribose 1,2-cyclic phosphate 5-phosphate <=> D-Ribose 1,5-bisphosphate. alpha-D-Ribose 1,2-cyclic phosphate 5-phosphate + H2O <=> D-Ribose 1,5-bisphosphate (R10205, EC 3.1.4.55). Catalysed by phosphoribosyl 1,2-cyclic phosphate phosphodiesterase: K6V25_17590.
Pyruvate <=> Acetyl-CoA. Acetyl-CoA + Formate <=> CoA + Pyruvate (R00212, EC 2.3.1.54). Catalysed by formate C-acetyltransferase: pflB (K6V25_11180).
Pyruvate <=> (R)-Lactate. (R)-Lactate + NAD+ <=> Pyruvate + NADH + H+ (R00704, EC 1.1.1.28). Catalysed by D-lactate dehydrogenase: K6V25_18765.
Pyruvate <=> L-Cysteine. L-Cysteine + H2O <=> Hydrogen sulfide + Pyruvate + Ammonia (R00782, EC 4.4.1.13). Catalysed by cysteine-S-conjugate beta-lyase: K6V25_08710, K6V25_18045.
L-Cystine <=> Thiocysteine. L-Cystine + H2O <=> Pyruvate + Ammonia + Thiocysteine (R02408, EC 4.4.1.13). Catalysed by cysteine-S-conjugate beta-lyase: K6V25_08710, K6V25_18045.
L-Cysteate <=> 3-Sulfopyruvate. L-Cysteate + 2-Oxoglutarate <=> 3-Sulfopyruvate + L-Glutamate (R02433, EC 2.6.1.1). Catalysed by aspartate aminotransferase: K6V25_07115, K6V25_18290.
D-Alanine <=> D-Alanyl-D-alanine. ATP + 2 D-Alanine <=> ADP + Orthophosphate + D-Alanyl-D-alanine (R01150, EC 6.3.2.4). Catalysed by D-alanine-D-alanine ligase: K6V25_06275.
3-Sulfinylpyruvate <=> 3-Sulfino-L-alanine. 3-Sulfino-L-alanine + 2-Oxoglutarate <=> 3-Sulfinylpyruvate + L-Glutamate (R02619, EC 2.6.1.1). Catalysed by aspartate aminotransferase: K6V25_07115, K6V25_18290.
3-Sulfino-L-alanine <=> Sulfur dioxide. 3-Sulfino-L-alanine <=> L-Alanine + Sulfur dioxide (R00863, EC 4.1.1.12). Catalysed by aspartate 4-decarboxylase: aspD (K6V25_18520).
3-Sulfino-L-alanine <=> Hypotaurine. 3-Sulfino-L-alanine <=> Hypotaurine + CO2 (R02466, EC 4.1.1.15). Catalysed by glutamate decarboxylase: K6V25_06725.
Taurine <=> L-Cysteate. L-Cysteate <=> Taurine + CO2 (R01682, EC 4.1.1.15). Catalysed by glutamate decarboxylase: K6V25_06725.
Mercaptopyruvate <=> L-Cysteine. L-Cysteine + 2-Oxoglutarate <=> Mercaptopyruvate + Glutamate (R00896, EC 2.6.1.1). Catalysed by aspartate aminotransferase: K6V25_07115, K6V25_18290.
Phosphoenolpyruvate <=> Pyruvate. Nucleoside triphosphate + Pyruvate <=> NDP + Phosphoenolpyruvate (R02320, EC 2.7.1.40). Catalysed by pyruvate kinase: pyk.
Oxaloacetate <=> L-Aspartate. L-Aspartate + H2O + Oxygen <=> Oxaloacetate + Ammonia + Hydrogen peroxide (R00357, EC 1.4.3.16). Catalysed by L-aspartate oxidase: nadB.

This pathway is Metabolic pathways - Bacteroides salyersiae.
KEGG pathway bsal01100
